Pentose and glucuronate interconversions - Brucella suis ZW043
KEGG pathway bsw00040
Organism: Brucella suis ZW043 (Prokaryotes > Bacteria > Alphaproteobacteria > Brucella)
The steps and any description are KEGG's general ones. This genome's genes are matched to them by orthology.
Class: Metabolism > Carbohydrate metabolism

Glucuronate degradation, glucuronate => pyruvate + glyceraldehyde-3P (module M00061, complete in this genome)
1. D-Glucuronate <=> D-Fructuronate (R01482, EC 5.3.1.12). Catalysed by glucuronate isomerase: IY71_15075.
2. D-Fructuronate <=> D-Mannonate. D-Mannonate + NAD+ <=> D-Fructuronate + NADH + H+ (R02454, EC 1.1.1.57). Catalysed by fructuronate reductase: IY71_15065.
3. D-Mannonate <=> 2-Dehydro-3-deoxy-D-gluconate. D-Mannonate <=> 2-Dehydro-3-deoxy-D-gluconate + H2O (R05606, EC 4.2.1.8). Catalysed by mannonate dehydratase: IY71_15085.
4. 2-Dehydro-3-deoxy-D-gluconate <=> 2-Dehydro-3-deoxy-6-phospho-D-gluconate. ATP + 2-Dehydro-3-deoxy-D-gluconate <=> ADP + 2-Dehydro-3-deoxy-6-phospho-D-gluconate (R01541, EC 2.7.1.45). Catalysed by 2-dehydro-3-deoxygluconokinase: IY71_04280.
5. 2-Dehydro-3-deoxy-6-phospho-D-gluconate <=> Pyruvate + D-Glyceraldehyde 3-phosphate. 2-Dehydro-3-deoxy-6-phospho-D-gluconate <=> D-Glyceraldehyde 3-phosphate + Pyruvate (R05605, EC 4.1.2.14). Catalysed by 2-dehydro-3-deoxyphosphogluconate aldolase / (4S)-4-hydroxy-2-oxoglutarate aldolase: IY71_11525.

Further reactions
UDP-glucose <=> UDP-glucuronate. UDP-glucose + H2O + 2 NAD+ <=> UDP-glucuronate + 2 NADH + 2 H+ (R00286, EC 1.1.1.22). Catalysed by UDPglucose 6-dehydrogenase: IY71_13770.
D-Xylulose <=> D-Xylulose 5-phosphate. ATP + D-Xylulose <=> ADP + D-Xylulose 5-phosphate (R01639, EC 2.7.1.17). Catalysed by xylulokinase: IY71_02805.
D-Glucose 1-phosphate => UDP-glucose. UTP + D-Glucose 1-phosphate <=> Diphosphate + UDP-glucose (R00289, EC 2.7.7.9). Catalysed by UTP--glucose-1-phosphate uridylyltransferase: IY71_11460.
D-Galacturonate <=> D-Tagaturonate (R01983, EC 5.3.1.12). Catalysed by glucuronate isomerase: IY71_15075.
D-Xylonate <=> 2-Dehydro-3-deoxy-D-xylonate. D-Xylonate <=> 2-Dehydro-3-deoxy-D-xylonate + H2O (R02429, EC 4.2.1.82). Catalysed by xylonate dehydratase: IY71_15695.
2,5-Dioxopentanoate => 2-Oxoglutarate. 2,5-Dioxopentanoate + NAD+ + H2O <=> 2-Oxoglutarate + NADH + H+ (R11768, EC 1.2.1.-). Catalysed by alpha-ketoglutaric semialdehyde dehydrogenase: IY71_01155.
D-Xylose <=> D-Xylulose (R01432, EC 5.3.1.5). Catalysed by xylose isomerase: IY71_02800.
D-Xylulose <=> D-Lyxose (R01898, EC 5.3.1.15). Catalysed by D-lyxose ketol-isomerase: IY71_07180.
2-Dehydro-3-deoxy-D-gluconate <=> (4S)-4,6-Dihydroxy-2,5-dioxohexanoate. 2-Dehydro-3-deoxy-D-gluconate + NAD+ <=> (4S)-4,6-Dihydroxy-2,5-dioxohexanoate + NADH + H+ (R01542, EC 1.1.1.127). Catalysed by 2-dehydro-3-deoxy-D-gluconate 5-dehydrogenase: IY71_15885.
D-Ribulose 5-phosphate <=> D-Xylulose 5-phosphate (R01529, EC 5.1.3.1). Catalysed by ribulose-phosphate 3-epimerase: IY71_04240.
D-Ribulose <=> D-Ribulose 5-phosphate. ATP + D-Ribulose <=> ADP + D-Ribulose 5-phosphate (R01526, EC 2.7.1.47). Catalysed by D-ribulokinase: IY71_12405.
D-Ribulose 1-phosphate <=> Glycerone phosphate + Glycolaldehyde (R12696, EC 4.1.2.17). Catalysed by L-fuculose-phosphate aldolase: IY71_16535, IY71_07945.
Ribitol <=> D-Ribulose. Ribitol + NAD+ <=> D-Ribulose + NADH + H+ (R01895, EC 1.1.1.56). Catalysed by ribitol 2-dehydrogenase: IY71_12400.

Modules complete in this genome
Glucuronate degradation, glucuronate => pyruvate + glyceraldehyde-3P (M00061)
